Cardiolipin Biosynthesis CL(12:0/a-17:0/i-17:0/i-21:0) (SMP0619394)

Organism: Rattus norvegicus
Category: Metabolite Pathway / Metabolic
Propagated by homology from SMP0192519

Description
Cardiolipin (CL) is an important component of the inner mitochondrial membrane where it constitutes about 20% of the total lipid composition. It is essential for the optimal function of numerous enzymes that are involved in mitochondrial energy metabolism (Wikipedia). Cardiolipin biosynthesis occurs mainly in the mitochondria, but there also exists an alternative synthesis route for CDP-diacylglycerol that takes place in the endoplasmic reticulum. This second route may supplement this pathway. All membrane-localized enzymes are coloured dark green in the image. First, dihydroxyacetone phosphate (or glycerone phosphate) from glycolysis is used by the cytosolic enzyme glycerol-3-phosphate dehydrogenase [NAD(+)] to synthesize sn-glycerol 3-phosphate. Second, the mitochondrial outer membrane enzyme glycerol-3-phosphate acyltransferase esterifies an acyl-group to the sn-1 position of sn-glycerol 3-phosphate to form 1-acyl-sn-glycerol 3-phosphate (lysophosphatidic acid or LPA). Third, the enzyme 1-acyl-sn-glycerol-3-phosphate acyltransferase converts LPA into phosphatidic acid (PA or 1,2-diacyl-sn-glycerol 3-phosphate) by esterifying an acyl-group to the sn-2 position of the glycerol backbone. PA is then transferred to the inner mitochondrial membrane to continue cardiolipin synthesis. Fourth, magnesium-dependent phosphatidate cytidylyltransferase catalyzes the conversion of PA into CDP-diacylglycerol. Fifth, CDP-diacylglycerol--glycerol-3-phosphate 3-phosphatidyltransferase synthesizes phosphatidylglycerophosphate (PGP). Sixth, phosphatidylglycerophosphatase and protein-tyrosine phosphatase dephosphorylates PGP to form phosphatidylglycerol (PG). Last, cardiolipin synthase catalyzes the synthesis of cardiolipin by transferring a phosphatidyl group from a second CDP-diacylglycerol to PG. It requires a divalent metal cation cofactor.

References
PMID 15057822, PMID 22673903, PMID 15489334, PMID 15632090